One subsystem of AGORA2 Escherichia coli KTE17, a genome-scale metabolic model of Escherichia coli KTE17, version 2.01: 26 reactions and 47 genes.

1. aconitase (half-reaction A, Citrate hydro-lyase), EC 4.2.1.3
   Citrate <=> cis-Aconitate + H2O  (cytosol)
   Genes: WE1_RS19100 or ((WE1_RS13700 or WP_001524602.1) and WE1_RS13700)
   MetaNetX MNXR443

2. aconitase (half-reaction B, Isocitrate hydro-lyase), EC 4.2.1.3
   cis-Aconitate + H2O <=> Isocitrate  (cytosol)
   Genes: WE1_RS19100 or ((WE1_RS13700 or WP_001524602.1) and WE1_RS13700)
   MetaNetX MNXR30609

3. isocitrate dehydrogenase NAD irreversible
   Isocitrate + NAD+ => 2-Oxoglutarate + CO2 + NADH  (cytosol)

4. 2-oxoglutarate dehydrogenase, EC 1.2.4.2
   2-Oxoglutarate + H+ + Thiamine diphosphate => 3-Carboxy-1-hydroxypropyl-ThPP + CO2  (cytosol)
   Genes: 1169336.3.1297_11.peg or 1169336.3.1298_12.peg or 1169336.3.240_11.peg or 1169336.3.241_12.peg or 1169336.3.242_13.peg or 1169336.3.747_13.peg
   MetaNetX MNXR70375

5. 3-Carboxy-1-hydroxypropyl-ThPP:lipoamide, EC 1.2.4.2
   3-Carboxy-1-hydroxypropyl-ThPP + lipoamide <=> S-Succinyldihydrolipoamide + Thiamine diphosphate  (cytosol)
   Genes: 1169336.3.1297_11.peg or 1169336.3.1298_12.peg or 1169336.3.240_11.peg or 1169336.3.241_12.peg or 1169336.3.242_13.peg or 1169336.3.747_13.peg
   MetaNetX MNXR79613

6. Isocitrate Dehydrogenase (NADP), EC 1.1.1.42
   Isocitrate + NADP+ => 2-Oxoglutarate + CO2 + NADPH  (cytosol)
   Genes: 1169336.3.1690_7.peg or 1169336.3.1754_7.peg

7. Isocitrate lyase, EC 4.1.3.1
   Isocitrate => glyoxylate + Succinate  (cytosol)
   Genes: 1169336.3.187_41.peg
   MetaNetX MNXR31733

8. succinate dehydrogenase
   FAD + Succinate => FADH2 + Fumarate  (cytosol)

9. fumarate reductase, EC 1.3.99.1
   Fumarate + Menaquinol 8 => Menaquinone 8 + Succinate  (cytosol)
   Genes: 1169336.3.374_26.peg or 1169336.3.375_24.peg
   MetaNetX MNXR26704

10. Malate dehydrogenase (menaquinone 8 as acceptor), EC 1.1.5.4
   L-malate + Menaquinone 8 => Menaquinol 8 + Oxaloacetate  (cytosol)
   Genes: 1169336.3.2772_40.peg
   MetaNetX MNXR26688

11. Malate Dehydrogenase, EC 1.1.1.299, 1.1.1.37
   L-malate + NAD+ <=> H+ + NADH + Oxaloacetate  (cytosol)
   Genes: 1169336.3.1368_38.peg or 1169336.3.246_38.peg or 1169336.3.3622_38.peg or 1169336.3.3838_38.peg
   Rhea 21435; KEGG R00342; MetaNetX MNXR101439

12. ITP oxaloacetate carboxy lyase adding ITP phosphoenolpyruvate forming, irreversible
   ITP(3-) + Oxaloacetate => CO2 + IDP(3-) + Phosphoenolpyruvate  (cytosol)
   Genes: WE1_RS02295

13. Oxaloacetate synthase, reversible, EC 2.3.3.1, 2.3.3.3, 4.1.3.7
   Citrate + CoA + H+ <=> Acetyl-CoA + H2O + Oxaloacetate  (cytosol)
   Genes: 1169336.3.1291.peg
   MetaNetX MNXR1298

14. phosphoenolpyruvate carboxykinase, EC 4.1.1.49
   ATP + Oxaloacetate => ADP + CO2 + Phosphoenolpyruvate  (cytosol)
   Genes: WE1_RS03490

15. succinate dehydrogenase (irreversible) (menaquinone8)
   Menaquinone 8 + Succinate => Fumarate + Menaquinol 8  (cytosol)
   Genes: 1169336.3.1293_29.peg or 1169336.3.1294_33.peg

16. fumarate reductase, EC 1.3.99.1
   2-Demethylmenaquinol 8 + Fumarate => 2-Demethylmenaquinone 8 + Succinate  (cytosol)
   Genes: 1169336.3.374_26.peg or 1169336.3.375_24.peg
   MetaNetX MNXR69006

17. succinate dehydrogenase (irreversible), EC 1.3.5.2
   Ubiquinone-8 + Succinate => Fumarate + Ubiquinol-8  (cytosol)
   Genes: 1169336.3.1293_29.peg or 1169336.3.1294_33.peg
   MetaNetX MNXR69008

18. fumarate reductase, EC 1.3.99.1
   Fumarate + Ubiquinol-8 => Ubiquinone-8 + Succinate  (cytosol)

19. succinyl-CoA synthetase (ADP-forming), EC 6.2.1.5
   ATP + CoA + Succinate <=> ADP + phosphate + Succinyl-CoA  (cytosol)
   Genes: 1169336.3.1299_21.peg or 1169336.3.1300_20.peg or 1169336.3.243_21.peg or 1169336.3.244_20.peg
   MetaNetX MNXR4958

20. succinyl-CoA:enzyme N6-(dihydrolipoyl)lysine S-succinyltransferase, irreversible
   dihydrolipoamide + Succinyl-CoA => S-Succinyldihydrolipoamide + CoA  (cytosol)
   Genes: 1169336.3.1297_11.peg or 1169336.3.1298_12.peg or 1169336.3.240_11.peg or 1169336.3.241_12.peg or 1169336.3.242_13.peg or 1169336.3.747_13.peg

21. Fumarase, EC 4.2.1.2
   Fumarate + H2O <=> L-malate  (cytosol)
   Genes: 1169336.3.2124_36.peg or 1169336.3.2125_34.peg or 1169336.3.331_34.peg or 1169336.3.360_36.peg
   Rhea 12463; KEGG R01082; MetaNetX MNXR99705

22. (S)-Malate:FAD oxidoreductase, irreversible
   FAD + L-malate => FADH2 + Oxaloacetate  (cytosol)
   Genes: WP_000758050.1 or WE1_RS09490

23. Malate dehydrogenase (ubiquinone 8 as acceptor), EC 1.1.5.4
   L-malate + Ubiquinone-8 => Oxaloacetate + Ubiquinol-8  (cytosol)
   Genes: 1169336.3.2772_40.peg
   MetaNetX MNXR69427

24. malic enzyme (NAD), EC 1.1.1.38
   L-malate + NAD+ => CO2 + NADH + Pyruvate  (cytosol)
   Genes: WE1_RS12960 or WP_000433462.1
   MetaNetX MNXR3470

25. Citrate Lyase, EC 4.1.3.6
   Citrate => Acetate + Oxaloacetate  (cytosol)
   Genes: WE1_RS16960 or WE1_RS16965 or WE1_RS16955
   Rhea 10763; KEGG R00362; MetaNetX MNXR96731

26. succinate dehyrdogenase, EC 1.3.99.1
   FADH2 + Ubiquinone-8 <=> FAD + Ubiquinol-8  (cytosol)
   Genes: ((WE1_RS16490 or WE1_RS20900) and (WE1_RS20640 or WE1_RS20895 or WP_000775540.1 or WE1_RS16495)) or WE1_RS16505 or WE1_RS16500
   MetaNetX MNXR84240

Subsystem: Citric acid cycle